iMK_draft04 (jdtibochab/sensitivityAnalysis): Pyrimidine metabolism
Organism: an organism or community that the file does not name
8 reactions and 10 genes.
The model file names no subsystems; reactions are grouped by the subsystem or pathway that their identifiers have in BiGG, VMH, KEGG or MetaCyc, so a group may be only a fragment of its pathway.

- Carbamoyl phosphate + L-Aspartate => N-Carbamoyl-L-aspartate + Phosphate in the cytosol. Aspartate carbamoyltransferase, cytosol (EC 2.1.3.2), encoded by CylT011735-RA or CylT025259-RA.
- 2 ATP C10H12N5O13P3 + Bicarbonate + H2O + L-Glutamine => 2 ADP C10H12N5O10P2 + Carbamoyl phosphate + 2 H+ + L-Glutamate + Phosphate in the mitochondria. Hydrogen-carbonate:L-glutamine amido-ligase, mitochondria (EC 6.3.5.5), encoded by CylT013064-RA.
- Carbamoyl phosphate + L-Aspartate => Phosphate + N-Carbamoyl-L-aspartate in the mitochondria. Aspartate carbamoyltransferase, mitochondria (EC 2.1.3.2), encoded by CylT011735-RA or CylT025259-RA.
- ATP C10H12N5O13P3 + UDP => ADP C10H12N5O10P2 + UTP in the mitochondria. ATP:UDP phosphotransferase, mitochondria (EC 2.7.4.6), encoded by CylT002234-RA or CylT004545-RA or CylT007589-RA or CylT011031-RA or CylT013659-RA or CylT018575-RA or CylT019465-RA.
- ATP C10H12N5O13P3 + CDP => ADP C10H12N5O10P2 + CTP in the mitochondria. ATP:CDP phosphotransferase, mitochondria (EC 2.7.4.6), encoded by CylT002234-RA or CylT004545-RA or CylT007589-RA or CylT011031-RA or CylT013659-RA or CylT018575-RA or CylT019465-RA.
- ATP C10H12N5O13P3 + DTDP => ADP C10H12N5O10P2 + DTTP in the mitochondria. ATP:dTDP phosphotransferase, mitochondria (EC 2.7.4.6), encoded by CylT002234-RA or CylT004545-RA or CylT007589-RA or CylT011031-RA or CylT013659-RA or CylT018575-RA or CylT019465-RA.
- ATP C10H12N5O13P3 + DUDP => ADP C10H12N5O10P2 + DUTP in the mitochondria. ATP:dUDP phosphotransferase, mitochondria (EC 2.7.4.6), encoded by CylT002234-RA or CylT004545-RA or CylT007589-RA or CylT011031-RA or CylT013659-RA or CylT018575-RA or CylT019465-RA.
- ATP C10H12N5O13P3 + DCDP => ADP C10H12N5O10P2 + DCTP in the mitochondria. ATP:dCDP phosphotransferase, mitochondria (EC 2.7.4.6), encoded by CylT002234-RA or CylT004545-RA or CylT007589-RA or CylT011031-RA or CylT013659-RA or CylT018575-RA or CylT019465-RA.